AGORA2 Bacillus cereus Rock3 29: Geraniol degradation
Organism: Bacillus cereus Rock3 29
3 reactions and 8 genes.

1. geranyl-diphosphate diphosphate-lyase [(3R)-linalool-forming]
   Geranyl diphosphate + H2O <=> (3R)-Linalool + Diphosphate  (cytosol)
   Genes: BCERE0020_RS07025 or WP_000684758.1

2. geranial:NAD+ oxidoreductase
   H2O + NAD+ + trans-Citral <=> Geranic acid + 2 H+ + NADH  (cytosol)
   Genes: BCERE0020_RS17425 or BCERE0020_RS10930 or WP_000414844.1 or WP_000039420.1

3. 3-hydroxy-5-methylhex-4-enoyl-CoA:NAD+ oxidoreductase
   3-Hydroxy-5-methylhex-4-enoyl-CoA + NAD+ <=> 5-Methyl-3-oxo-4-hexenoyl-CoA + H+ + NADH  (cytosol)
   Genes: WP_000486372.1 or BCERE0020_RS23430

Genes: BCERE0020_RS07025, WP_000684758.1, BCERE0020_RS17425, BCERE0020_RS10930, WP_000414844.1, WP_000039420.1, WP_000486372.1, BCERE0020_RS23430